D-Glutamine and D-glutamate metabolism in Lactobacillus sp. HMSC073B09
Subsystem of Lactobacillus sp. HMSC073B09 (Tjmoutinho/Lactobacillus), a genome-scale metabolic model of Lactobacillus sp. HMSC073B09. It holds 3 reactions and 3 genes.
The model file names no subsystems; reactions are grouped by the subsystem or pathway that their identifiers have in BiGG, VMH, KEGG or MetaCyc, so a group may be only a fragment of its pathway.

1. glutamate racemase, EC 5.1.1.3
   L-Glutamate <-> D-Glutamate  (cytosol)
   Genes: 1739438_._3_._peg_._318 or 1739438_._3_._peg_._2784

2. UDP-N-acetylmuramoyl-L-alanine:D-glutamate ligase(ADP-forming), EC 6.3.2.9
   ATP + D-Glutamate + UDP-N-acetylmuramoyl-L-alanine -> ADP + Phosphate + H+ + UDP-N-acetylmuramoyl-L-alanyl-D-glutamate  (cytosol)
   Genes: 1739438_._3_._peg_._1010

3. UDP-N-acetylmuramate:L-alanine ligase (ADP-forming), EC 6.3.2.8
   ATP + L-Alanine + UDP-MurNAc -> ADP + Phosphate + H+ + UDP-N-acetylmuramoyl-L-alanine  (cytosol)

Genes: 1739438_._3_._peg_._1010, 1739438_._3_._peg_._318, 1739438_._3_._peg_._2784